Toluene degradation in Desulfovibrio vulgaris subsp. vulgaris (strain DP4)
Subsystem of Path2Models BMID000000140251, a genome-scale metabolic model of Desulfovibrio vulgaris subsp. vulgaris (strain DP4). It holds 1 reaction and 2 genes.
The model assigns no subsystems; reactions are grouped by the KEGG pathway of their KEGG reaction, so a group may be only a fragment of its pathway. Arrows are two-way because the pipeline did not curate directions.

1. Toluene,NADPH:oxogen oxidoreductase (3-hydroxylating), EC 1.14.13.-
   H2O + 3-phenylphenol + NADP(+) <=> H(+) + dioxygen + NADPH + toluene  (intracellular)
   Genes: Dvul_0282 or Dvul_0841
   KEGG R03562